Lactobacillus paracasei subsp. tolerans Lpl14 (Tjmoutinho/Lactobacillus): Glycerophospholipid metabolism
Organism: Lacticaseibacillus paracasei subsp. tolerans Lpl14
10 reactions and 9 genes.
The model file names no subsystems; reactions are grouped by the subsystem or pathway that their identifiers have in BiGG, VMH, KEGG or MetaCyc, so a group may be only a fragment of its pathway.

1. sn-Glycero-3-phosphocholine glycerophosphohydrolase (rxn00758_c), EC 3.1.4.2, 3.1.4.46
   H2O + Glycerophosphocholine → H+ + Glycerol-3-phosphate + Choline  (cytosol)
   Genes: 1256229_._3_._peg_._1001 or 1256229_._3_._peg_._443 or 1256229_._3_._peg_._626

2. sn-Glycerol-3-phosphate:NADP+ 2-oxidoreductase (rxn00612_c), EC 1.1.1.94
   NADP + Glycerol-3-phosphate ⇌ NADPH + H+ + Glycerone-phosphate  (cytosol)
   Genes: 1256229_._3_._peg_._2728 or 1256229_._3_._peg_._2728

3. sn-Glycerol-3-phosphate:NAD+ 2-oxidoreductase (rxn00611_c), EC 1.1.1.8, 1.1.1.94
   NAD + Glycerol-3-phosphate ⇌ NADH + H+ + Glycerone-phosphate  (cytosol)
   Genes: 1256229_._3_._peg_._2728 or 1256229_._3_._peg_._2728

4. Acyl-CoA:glycerone-phosphate O-acyltransferase (rxn05919_c), EC 2.3.1.42
   Glycerone-phosphate + Acyl-CoA ⇌ CoA + Acylglycerone phosphate  (cytosol)
   Genes: 1256229_._3_._peg_._535

5. sn-Glycerol-3-phosphate:(acceptor) 2-oxidoreductase (rxn00616_c), EC 1.1.5.3, 1.1.99.5
   FAD + H+ + Glycerol-3-phosphate ⇌ Glycerone-phosphate + FADH2  (cytosol)
   Genes: 1256229_._3_._peg_._1255

6. sn-Glycero-3-phosphoethanolamine glycerophosphohydrolase (rxn01073_c), EC 3.1.4.2, 3.1.4.46
   H2O + Glycerophosphoethanolamine ⇌ H+ + Glycerol-3-phosphate + Aminoethanol  (cytosol)
   Genes: 1256229_._3_._peg_._1001 or 1256229_._3_._peg_._443 or 1256229_._3_._peg_._626

7. CTP:sn-glycerol-3-phosphate cytidylyltransferase (rxn00621_c), EC 2.7.7.39
   CTP + Glycerol-3-phosphate → PPi + CDPglycerol  (cytosol)

8. ethanolamine ammonia-lyase (acetaldehyde-forming) (rxn00539_c), EC 4.3.1.7
   Aminoethanol ⇌ NH3 + Acetaldehyde  (cytosol)
   Genes: 1256229_._3_._peg_._1852

9. ATP:choline phosphotransferase (rxn00751_c), EC 2.7.1.32
   ATP + Choline ⇌ ADP + H+ + Phosphocholine  (cytosol)
   Genes: 1256229_._3_._peg_._1109

10. CTP:ethanolamine-phosphate cytidylyltransferase (rxn01479_c), EC 2.7.7.14
   CTP + Phosphoethanolamine ⇌ PPi + CDPethanolamine  (cytosol)
   Genes: 1256229_._3_._peg_._754

Genes: 1256229_._3_._peg_._1852, 1256229_._3_._peg_._2728, 1256229_._3_._peg_._1001, 1256229_._3_._peg_._443, 1256229_._3_._peg_._626, 1256229_._3_._peg_._754, 1256229_._3_._peg_._1109, 1256229_._3_._peg_._535, 1256229_._3_._peg_._1255